651822.3 (emmamglass/ProbioticsAndWomensHealth): Butanoate metabolism
Organism: Fretibacterium fastidiosum
5 reactions and 4 genes.
The model file names no subsystems; reactions are grouped by the subsystem or pathway that their identifiers have in BiGG, VMH, KEGG or MetaCyc, so a group may be only a fragment of its pathway.
Identifiers like aco:Amico_1840 are KEGG genes, often of other species, which seem to stand in for this genome's matching genes.

1. Butanoyl-Coa:Phosphate Butanoyltransferase (rxn00871_c), EC 2.3.1.19
   Butyryl-CoA + Phosphate ⇌ Butanoylphosphate + CoA  (cytosol)
   Genes: aco:Amico_1840

2. rxn02527 (rxn02527_c), EC 1.1.1.-
   Butanal + NADH + H+ ⇌ n-Butanol + NAD  (cytosol)
   Genes: gtl:EP073_02575

3. ENZRXN-201-RXN (rxn19673_c), EC 1.1.1.-
   NADPH + H+ + Butanal ⇌ NADP + n-Butanol  (cytosol)
   Genes: gtl:EP073_02575

4. (S,S)-Butane-2,3-diol:NAD+ oxidoreductase (rxn01686_c), EC 1.1.1.76
   (S,S)-2,3-Butanediol + NAD ⇌ NADH + H+ + ACTN  (cytosol)
   Genes: bper:BN118_0922 or sbr:SY1_02260

5. Acetoin:NAD+ oxidoreductase (rxn01685_c), EC 1.1.1.-, 1.1.1.304, 1.1.1.5
   ACTN + NAD ⇌ DTYL + NADH + H+  (cytosol)
   Genes: bper:BN118_0922 or sbr:SY1_02260

Genes: aco:Amico_1840, gtl:EP073_02575, bper:BN118_0922, sbr:SY1_02260